Strigol biosynthesis in an organism or community that the file does not name
Subsystem of Model Exported from COBRA Toolbox (emilpaulitz/PCM), a genome-scale metabolic model of an organism or community that the file does not name. It holds 8 reactions and 4 genes.

- beta-Carotene <-> 9-cis-beta-Carotene in the chloroplast. beta-carotene 9-cis-all-trans isomerase (EC 5.2.1.14), encoded by AT1G03055.
- O2, oxygen + 9-cis-beta-Carotene <-> 9-cis-10'-Apo-beta-carotenal + beta-Ionone in the chloroplast. 9-cis-beta-carotene:O2 oxidoreductase (9',10'-cleaving) (EC 1.13.11.68), encoded by AT2G44990.
- 2 O2, oxygen + 9-cis-10'-Apo-beta-carotenal <-> Carlactone + (2E,4E,6E)-7-Hydroxy-4-methylhepta-2,4,6-trienal in the chloroplast. 9-cis-10'-apo-beta-carotenal:O2 oxidoreductase (14,15-cleaving, carlactone-forming) (EC 1.13.11.69), encoded by AT4G32810.
- 3 O2, oxygen + 2 Carlactone <-> 2 H2O, water + 2 (11R)-Carlactonoic acid in the chloroplast. R13560 (EC 1.14.-.-), encoded by AT2G26170. Modified to account for stoichiometry; Mechanism unknown
- O2, oxygen + 2 (11R)-Carlactonoic acid <-> 2 H2O, water + 2 5-Deoxystrigol in the chloroplast. R13563, encoded by AT1G03055. Modified to account for stoichiometry; Mechanism unknown
- O2, oxygen + 2 5-Deoxystrigol <-> 2 Strigol in the chloroplast. R08990 (EC 1.14.13.-), encoded by AT1G03055. Modified to account for stoichiometry; Mechanism unknown
- Strigol [chloroplast] -> Strigol [cytosol]. Strigol transporter, no gene assigned.
Boundary reactions, chloroplast, leaves the system: (2E,4E,6E)-7-Hydroxy-4-methylhepta-2,4,6-trienal.